One subsystem of Gut microbiome atlas model msp_0893, a genome-scale metabolic model of Faecalibacterium prausnitzii 2 (metagenomic species pangenome msp_0893): 21 reactions.
The model file names no subsystems; reactions are grouped by the subsystem or pathway that their identifiers have in BiGG, VMH, KEGG or MetaCyc, so a group may be only a fragment of its pathway.

reaction | equation | compartment | EC | gene rule | PMID
ATP:oxaloacetate carboxy-lyase (transphosphorylating) | ATP + Oxaloacetate + H+ => ADP + CO2 + Phosphoenolpyruvate | cytosol | 4.1.1.49 | - | -
ATP:pyruvate O2-phosphotransferase | ADP + Phosphoenolpyruvate => ATP + Pyruvate | cytosol | 2.7.1.40 | - | -
pyruvate:thiamin diphosphate acetaldehydetransferase | Pyruvate + TPP + H+ => CO2 + 2-Hydroxyethyl-ThPP | cytosol | 1.2.4.1, 2.2.1.6, 4.1.1.1 | - | -
(S)-Lactate:NAD+ oxidoreductase | NADH + Pyruvate + H+ => NAD + L-Lactate | cytosol | 1.1.1.27 | - | -
pyruvate:ferredoxin 2-oxidoreductase (CoA-acetylating) | CoA + Pyruvate + 2 Oxidizedferredoxin => CO2 + Acetyl-CoA + 2 H+ + 2 Reducedferredoxin | cytosol | 1.2.7.1 | - | -
2-Phospho-D-glycerate hydro-lyase | 2-Phospho-D-glycerate <=> H2O + Phosphoenolpyruvate | cytosol | 4.2.1.11 | - | -
Ethanol:NAD+ oxidoreductase | NAD + Ethanol <=> NADH + H+ + Acetaldehyde | cytosol | 1.1.1.1, 1.1.1.71 | - | -
alpha-D-Glucose 1-phosphate 1,6-phosphomutase | Glucose-1-phosphate <=> D-glucose-6-phosphate | cytosol | 5.4.2.2, 5.4.2.5 | - | -
alpha-D-Glucose 6-phosphate ketol-isomerase | D-glucose-6-phosphate <=> beta-D-Glucose 6-phosphate | cytosol | 5.1.3.15, 5.3.1.9 | - | -
beta-D-Glucose 6-phosphate ketol-isomerase | beta-D-Glucose 6-phosphate <=> D-fructose-6-phosphate | cytosol | 5.3.1.9 | - | -
D-Glyceraldehyde-3-phosphate ketol-isomerase | Glyceraldehyde3-phosphate <=> Glycerone-phosphate | cytosol | 5.3.1.1 | - | -
D-Glyceraldehyde-3-phosphate:NAD+ oxidoreductase(phosphorylating) | NAD + Phosphate + Glyceraldehyde3-phosphate <=> NADH + 1,3-Bisphospho-D-glycerate | cytosol | 1.2.1.12, 1.2.1.13, 1.2.1.59 | - | -
ATP:3-phospho-D-glycerate 1-phosphotransferase | ADP + 1,3-Bisphospho-D-glycerate => ATP + H+ + 3-Phosphoglycerate | cytosol | 2.7.2.3 | - | -
2-Phospho-D-glycerate 2,3-phosphomutase | 2-Phospho-D-glycerate <=> 3-Phosphoglycerate | cytosol | 5.4.2.1, 5.4.2.4 | - | -
alpha-D-Glucose 1-epimerase | D-Glucose <=> beta-D-Glucose | cytosol | 5.1.3.3 | - | -
ATP:D-glucose 6-phosphotransferase | ATP + beta-D-Glucose => ADP + beta-D-Glucose 6-phosphate | cytosol | 2.7.1.1, 2.7.1.2 | - | -
Protein-N(pai)-phosphohistidine:sugar N(pai)-phosphotransferase | D-Glucose + H+ + Protein N-pros-phosphohistidine => D-glucose-6-phosphate + Protein histidine | cytosol | 2.7.1.69 | - | -
Protein-N(pai)-phosphohistidine:sugar N(pai)-phosphotransferase | H+ + Salicin + Protein N-pros-phosphohistidine => Salicin-6P + Protein histidine | cytosol | 2.7.1.69 | - | -
Salicin 6-phosphate glucohydrolase | H2O + Salicin-6P => beta-D-Glucose 6-phosphate + Saligenin | cytosol | 3.2.1.86 | - | -
Protein-N(pai)-phosphohistidine:sugar N(pai)-phosphotransferase | H+ + Ursin + Protein N-pros-phosphohistidine => Arbutin-6P + Protein histidine | cytosol | 2.7.1.69 | - | -
Arbutin 6-phosphate glucohydrolase | H2O + Arbutin-6P => Quinol + beta-D-Glucose 6-phosphate | cytosol | 3.2.1.86 | - | -

Subsystem: Glycolysis / Gluconeogenesis